Glycolysis/gluconeogenesis in Salmonella enterica subsp enterica serovar Typhi str P stx 12
Subsystem of AGORA2 Salmonella enterica subsp enterica serovar Typhi str P stx 12, a genome-scale metabolic model of Salmonella enterica subsp enterica serovar Typhi str P stx 12, version 2.01. It holds 38 reactions and 60 genes.

1. 6-phospho-beta-glucosidase, EC 3.2.1.86
   H2O + Salicin 6-phosphate -> 2-(Hydroxymethyl)phenol + D-Glucose 6-phosphate  (cytosol)
   Genes: STBHUCCB_RS15045 or WP_000078788.1 or WP_001230148.1
   MetaNetX MNXR68225

2. alpha-D-Glucose 6-phosphate ketol-isomerase, EC 5.3.1.9
   D-Glucose 6-phosphate <-> beta-D-glucose 6-phosphate  (cytosol)
   Genes: STBHUCCB_RS20985 or WP_000790033.1
   MetaNetX MNXR69084

3. beta-D-Glucose 6-phosphate ketol-isomerase, EC 5.3.1.9
   beta-D-glucose 6-phosphate <-> D-Fructose 6-phosphate  (cytosol)
   Genes: STBHUCCB_RS20985 or WP_000790033.1
   MetaNetX MNXR82946

4. Phosphofructokinase, EC 2.7.1.11
   ATP + D-Fructose 6-phosphate -> ADP + D-Fructose 1,6-bisphosphate + H+  (cytosol)
   Genes: 1132507.4.1316_23.peg or 1132507.4.3790_22.peg
   MetaNetX MNXR102507

5. Fructose-Bisphosphate Aldolase, EC 4.1.2.13
   D-Fructose 1,6-bisphosphate <-> Dihydroxyacetone phosphate + Glyceraldehyde 3-phosphate  (cytosol)
   Genes: 1132507.4.3201_5.peg or 1132507.4.3989_5.peg or 1132507.4.774_4.peg
   Rhea 14732; KEGG R01068; MetaNetX MNXR99459

6. Triose-Phosphate Isomerase, EC 5.3.1.1
   Dihydroxyacetone phosphate <-> Glyceraldehyde 3-phosphate  (cytosol)
   Genes: 1132507.4.3769_45.peg
   KEGG R01015; MetaNetX MNXR104918

7. Glyceraldehyde-3-Phosphate Dehydrogenase, EC 1.2.1.12, 1.2.1.59
   Glyceraldehyde 3-phosphate + NAD+ + phosphate <-> 3-Phospho-D-glyceroyl phosphate + H+ + NADH  (cytosol)
   Rhea 10303; KEGG R01061; MetaNetX MNXR100040

8. Acylphosphatase, EC 3.6.1.7
   3-Phospho-D-glyceroyl phosphate + H2O -> 3-Phospho-D-glycerate + H+ + phosphate  (cytosol)
   Genes: STBHUCCB_RS09365
   KEGG R01515; MetaNetX MNXR95410

9. Phosphoglycerate Kinase, EC 2.7.2.3
   3-Phospho-D-glycerate + ATP <-> 3-Phospho-D-glyceroyl phosphate + ADP  (cytosol)
   Genes: 1132507.4.3202_30.peg
   Rhea 14804; KEGG R01512; MetaNetX MNXR102538

10. Diphosphoglyceromutase, EC 5.4.2.4
   3-Phospho-D-glyceroyl phosphate <-> 2,3-bisphosphonato-D-glycerate(5-) + H+  (cytosol)
   Genes: STBHUCCB_RS03990 or WP_001103638.1 or STBHUCCB_RS03880
   MetaNetX MNXR97765

11. D-Glyceraldehyde-3-phosphate:NADP+ oxidoreductase(phosphorylating), EC 1.2.1.13, 1.2.1.59
   Glyceraldehyde 3-phosphate + NADP+ + phosphate <-> 3-Phospho-D-glyceroyl phosphate + H+ + NADPH  (cytosol)
   Genes: 1132507.4.4882_12.peg or 1132507.4.4883_12.peg
   MetaNetX MNXR50925

12. Phosphoglycerate Mutase, EC 5.4.2.1, 5.4.2.11, 5.4.2.12
   D-Glycerate 2-phosphate <-> 3-Phospho-D-glycerate  (cytosol)
   Genes: 1132507.4.2279_33.peg or 1132507.4.4940_33.peg
   Rhea 15904; KEGG R01518; MetaNetX MNXR102547

13. Fructose-Bisphosphatase, EC 3.1.3.11
   D-Fructose 1,6-bisphosphate + H2O -> D-Fructose 6-phosphate + phosphate  (cytosol)
   Genes: 1132507.4.3765_10.peg or 1132507.4.4779_8.peg
   MetaNetX MNXR99465

14. Glucose-6-Phosphate Isomerase, EC 5.3.1.9
   D-Glucose 6-phosphate <-> D-Fructose 6-phosphate  (cytosol)
   Genes: 1132507.4.4420_27.peg
   MetaNetX MNXR102535

15. Phosphoglucomutase, EC 5.4.2.2, 5.4.2.5, 5.4.2.8
   D-Glucose 1-phosphate <-> D-Glucose 6-phosphate  (cytosol)
   KEGG R08639; MetaNetX MNXR102548

16. Salicin 6 phosphate glucohydrolase, EC 3.2.1.86
   H2O + Salicin 6-phosphate -> 2-(Hydroxymethyl)phenol + beta-D-glucose 6-phosphate  (cytosol)
   Genes: (STBHUCCB_RS15045 or WP_001230148.1 or WP_000078788.1) or (STBHUCCB_RS15045 or WP_000078788.1 or WP_001230148.1)
   MetaNetX MNXR54928

17. Arbutin 6-phosphate glucohydrolase, EC 3.2.1.86
   Arbutin 6-phosphate + H2O -> D-Glucose 6-phosphate + Hydroquinone  (cytosol)
   Genes: STBHUCCB_RS15045 or WP_001230148.1 or WP_000078788.1
   MetaNetX MNXR80352

18. Arbutin 6-phosphate glucohydrolase, EC 3.2.1.86
   Arbutin 6-phosphate + H2O -> beta-D-glucose 6-phosphate + Hydroquinone  (cytosol)
   Genes: (STBHUCCB_RS15045 or WP_000078788.1 or WP_001230148.1) or (WP_001230148.1 or WP_000078788.1 or STBHUCCB_RS15045)
   MetaNetX MNXR79708

19. alcohol dehydrogenase (ethanol), EC 1.1.1.1, 1.1.1.71
   Ethanol + NAD+ <-> Acetaldehyde + H+ + NADH  (cytosol)
   Genes: (WP_000787713.1 or STBHUCCB_RS07560 or WP_000864933.1 or STBHUCCB_RS08465) or (WP_000787713.1 or STBHUCCB_RS08465 or WP_000864933.1 or STBHUCCB_RS07560)
   Rhea 25293; KEGG R00754; MetaNetX MNXR95725

20. Aldehyde Dehydrogenase (Acetaldehyde, NAD), EC 1.2.1.3, 1.2.1.5
   Acetaldehyde + H2O + NAD+ -> Acetate + 2 H+ + NADH  (cytosol)
   Genes: WP_000153505.1 or WP_001075647.1 or STBHUCCB_RS15455 or WP_001097666.1 or WP_000183998.1
   Rhea 25297; KEGG R00710; MetaNetX MNXR95749

21. Acetyl Coenzyme A Synthetase, EC 6.2.1.1
   Acetate + ATP + CoA -> Acetyl-CoA + AMP + Diphosphate  (cytosol)
   Genes: STBHUCCB_RS21265 or WP_000083869.1
   Rhea 23179; KEGG R00235; MetaNetX MNXR95413

22. pyruvate dehydrogenase (dihydrolipoamide) reversible, EC 2.3.1.12
   S-Acetyldihydrolipoamide + CoA <-> Acetyl-CoA + dihydrolipoamide  (cytosol)
   Genes: STBHUCCB_RS00800
   MetaNetX MNXR55828

23. pyruvate dehydrogenase (dihydrolipoamide dehydrogenase), EC 1.8.1.4
   dihydrolipoamide + NAD+ -> H+ + lipoamide + NADH  (cytosol)
   Genes: STBHUCCB_RS11720 or WP_000972986.1
   MetaNetX MNXR55548

24. Thiamin diphosphate carboxylase
   Acetaldehyde + Thiamine diphosphate <-> Hydroxy ethyl Thiamin diphosphate  (cytosol)
   Genes: STBHUCCB_RS02305 or STBHUCCB_RS02305
   MetaNetX MNXR73687

25. aldehyde dehydrogenase D glyceraldehyde NAD
   D-Glyceraldehyde + H2O + NAD+ -> D-glycerate + 2 H+ + NADH  (cytosol)
   Genes: STBHUCCB_RS15455 or WP_001097666.1 or WP_000183998.1 or WP_001075647.1 or WP_000153505.1

26. 6-phospho-beta-glucosidase, EC 3.2.1.86
   6-Phospho-beta-D-glucosyl-(1,4)-D-glucose + H2O -> D-Glucose 6-phosphate + D-glucose  (cytosol)
   Genes: (WP_001230148.1 or WP_000078788.1 or STBHUCCB_RS15045) or (STBHUCCB_RS15045 or WP_001230148.1 or WP_000078788.1)
   MetaNetX MNXR93692

27. aldose 1-epimerase (glucose), reversible, EC 5.1.3.3
   beta D-glucose <-> D-glucose  (cytosol)
   Genes: STBHUCCB_RS10780 or STBHUCCB_RS10765
   MetaNetX MNXR93728

28. Hexokinase (D-Glucose:ATP), EC 2.7.1.1, 2.7.1.2
   ATP + D-glucose -> ADP + D-Glucose 6-phosphate + H+  (cytosol)
   Genes: STBHUCCB_RS02315 or WP_000170371.1
   Rhea 17828; KEGG R00299; MetaNetX MNXR100612

29. Enolase, EC 4.2.1.11
   D-Glycerate 2-phosphate <-> H2O + Phosphoenolpyruvate  (cytosol)
   Genes: 1132507.4.3051_3.peg
   Rhea 10167; KEGG R00658; MetaNetX MNXR97932

30. Pyruvate Kinase, EC 2.7.1.40
   ADP + H+ + Phosphoenolpyruvate -> ATP + Pyruvate  (cytosol)
   Genes: 1132507.4.1076_36.peg or 1132507.4.1358_36.peg
   Rhea 18160; KEGG R00200; MetaNetX MNXR103371

31. L-Lactate Dehydrogenase, EC 1.1.1.27
   L-lactate + NAD+ <-> H+ + NADH + Pyruvate  (cytosol)
   Genes: STBHUCCB_RS19460 or STBHUCCB_RS19460
   Rhea 23447; KEGG R00703; MetaNetX MNXR101040

32. phosphoenolpyruvate synthase, EC 2.7.9.2
   ATP + H2O + Pyruvate -> AMP + 2 H+ + Phosphoenolpyruvate + phosphate  (cytosol)
   Genes: WP_000069332.1 or STBHUCCB_RS06300
   MetaNetX MNXR4414

33. fructose-1-phosphate kinase, EC 2.7.1.56
   ATP + D-Fructose 1-phosphate -> ADP + D-Fructose 1,6-bisphosphate + H+  (cytosol)
   Genes: ((WP_000091249.1 or WP_001763021.1 or STBHUCCB_RS03300) and unknown gene) or (STBHUCCB_RS10775 or WP_001049364.1)
   MetaNetX MNXR2301

34. Glucose-1-phosphatase, irreversible
   D-Glucose 1-phosphate + H2O -> D-glucose + phosphate  (cytosol)
   Genes: STBHUCCB_RS09185 or WP_000965695.1

35. glucose-1-phosphate adenylyltransferase, EC 2.7.7.27
   ATP + D-Glucose 1-phosphate + H+ -> ADP alpha-D-glucoside(2-) + Diphosphate  (cytosol)
   Genes: (WP_000253993.1 or STBHUCCB_RS20260) and unknown gene
   MetaNetX MNXR33815

36. ATPD-glucose 6-phosphotransferase, EC 2.7.1.1
   ATP + beta D-glucose -> ADP + beta-D-glucose 6-phosphate + H+  (cytosol)
   Genes: WP_000170371.1 or STBHUCCB_RS02315
   MetaNetX MNXR5673

37. 3-Phospho-D-erythronate hydro-lyase
   3-Phospho-D-erythronate <-> H2O + Phosphoenol-4-deoxy-3-tetrulosonate  (cytosol)
   Genes: WP_001255562.1 or STBHUCCB_RS02835

38. Phosphofructokinase, EC 2.7.1.11
   ATP + D-Tagatose 6-phosphate -> ADP + H+ + D-Tagatose 1,6-biphosphate  (cytosol)
   Genes: ((STBHUCCB_RS03300 or WP_000091249.1 or WP_001763021.1) and unknown gene) or STBHUCCB_RS18065 or (STBHUCCB_RS10775 or WP_001049364.1)
   MetaNetX MNXR4173

Genes: STBHUCCB_RS15045, WP_000078788.1, WP_001230148.1, STBHUCCB_RS21265, WP_000083869.1, STBHUCCB_RS09365, WP_000787713.1, STBHUCCB_RS07560, WP_000864933.1, STBHUCCB_RS08465, WP_000153505.1, WP_001075647.1, STBHUCCB_RS15455, WP_001097666.1, WP_000183998.1, STBHUCCB_RS03990, WP_001103638.1, STBHUCCB_RS03880, 1132507.4.3051_3.peg, 1132507.4.3201_5.peg, 1132507.4.3989_5.peg, 1132507.4.774_4.peg, 1132507.4.3765_10.peg, 1132507.4.4779_8.peg, WP_000091249.1, WP_001763021.1, STBHUCCB_RS03300, STBHUCCB_RS10775, WP_001049364.1, STBHUCCB_RS09185, WP_000965695.1, STBHUCCB_RS20985, WP_000790033.1, STBHUCCB_RS10780, STBHUCCB_RS10765, 1132507.4.4882_12.peg, 1132507.4.4883_12.peg, WP_000253993.1, STBHUCCB_RS20260, STBHUCCB_RS02315, WP_000170371.1, STBHUCCB_RS19460, STBHUCCB_RS00800, STBHUCCB_RS11720, WP_000972986.1, WP_001255562.1, STBHUCCB_RS02835, 1132507.4.1316_23.peg, 1132507.4.3790_22.peg, STBHUCCB_RS18065, 1132507.4.4420_27.peg, 1132507.4.3202_30.peg, 1132507.4.2279_33.peg, 1132507.4.4940_33.peg, WP_000069332.1, STBHUCCB_RS06300, 1132507.4.1076_36.peg, 1132507.4.1358_36.peg, STBHUCCB_RS02305, 1132507.4.3769_45.peg